fatty acid beta-oxidation I in Pseudomonas putida KT2440
Subsystem of Generated from BioCyc Pathway/Genome Database (SystemsBioinformatics/pub-data), a genome-scale metabolic model of Pseudomonas putida KT2440. It holds 32 reactions and 30 genes.

- POLYMER-INST-3-KETOACYL-COA-C18-H36 + coenzyme A -> icosanoyl-CoA + acetyl-CoA in the CCO-CYTOSOL. KETOACYLCOATHIOL-RXN-CPD-9965/ACETYL-COA//POLYMER-INST-3-KETOACYL-COA-C18-H36/CO-A.62. (EC 2.3.1.16), encoded by (PP_1377) or (PP_2051) or (PP_2137) or (PP_3754). BIOCYC: KETOACYLCOATHIOL-RXN
- icosanoyl-CoA + an oxidized electron-transfer flavoprotein + H+ -> phytenoyl-CoA + a reduced electron-transfer flavoprotein in the CCO-CYTOSOL. ACYLCOADEHYDROG-RXN-CPD-9965/ETF-Oxidized/PROTON//CPD-14928/ETF-Reduced.52. (EC 1.3.8.-), encoded by (PP_0368) or (PP_2039) or (PP_2048) or (PP_2216) or (PP_2437) or (PP_2762) or (PP_3226) or (PP_3259) or (PP_3354) or (PP_3492) or (PP_3638) or (PP_3725) or (PP_4780). BIOCYC: ACYLCOADEHYDROG-RXN
- phytenoyl-CoA + H2O -> POLYMER-INST-L-3-HYDROXYACYL-COA-C16-H32 in the CCO-CYTOSOL. ENOYL-COA-HYDRAT-RXN-POLYMER-INST-L-3-HYDROXYACYL-COA-C16-H32//CPD-14928/WATER.58. (EC 4.2.1.17), encoded by (PP_2136) or (PP_2217) or (PP_3284). BIOCYC: ENOYL-COA-HYDRAT-RXN
- POLYMER-INST-L-3-HYDROXYACYL-COA-C16-H32 + NAD+ -> POLYMER-INST-3-KETOACYL-COA-C16-H32 + NADH + H+ in the CCO-CYTOSOL. OHACYL-COA-DEHYDROG-RXN-POLYMER-INST-L-3-HYDROXYACYL-COA-C16-H32/NAD//POLYMER-INST-3-KETOACYL-COA-C16-H32/NADH/PROTON.94. (EC 1.1.1.35), encoded by (PP_2136) or (PP_2214) or (PP_3282). BIOCYC: OHACYL-COA-DEHYDROG-RXN
- POLYMER-INST-3-KETOACYL-COA-C16-H32 + coenzyme A -> stearoyl-CoA + acetyl-CoA in the CCO-CYTOSOL. KETOACYLCOATHIOL-RXN-STEAROYL-COA/ACETYL-COA//POLYMER-INST-3-KETOACYL-COA-C16-H32/CO-A.66. (EC 2.3.1.16), encoded by (PP_1377) or (PP_2051) or (PP_2137) or (PP_3754). BIOCYC: KETOACYLCOATHIOL-RXN
- stearoyl-CoA + an oxidized electron-transfer flavoprotein + H+ -> (2E)-octadec-2-enoyl-CoA + a reduced electron-transfer flavoprotein in the CCO-CYTOSOL. ACYLCOADEHYDROG-RXN-STEAROYL-COA/ETF-Oxidized/PROTON//CPD-10262/ETF-Reduced.56. (EC 1.3.8.-), encoded by (PP_0368) or (PP_2039) or (PP_2048) or (PP_2216) or (PP_2437) or (PP_2762) or (PP_3226) or (PP_3259) or (PP_3354) or (PP_3492) or (PP_3638) or (PP_3725) or (PP_4780). BIOCYC: ACYLCOADEHYDROG-RXN
- (2E)-octadec-2-enoyl-CoA + H2O -> POLYMER-INST-L-3-HYDROXYACYL-COA-C14-H28 in the CCO-CYTOSOL. ENOYL-COA-HYDRAT-RXN-POLYMER-INST-L-3-HYDROXYACYL-COA-C14-H28//CPD-10262/WATER.58. (EC 4.2.1.17), encoded by (PP_2136) or (PP_2217) or (PP_3284). BIOCYC: ENOYL-COA-HYDRAT-RXN
- POLYMER-INST-L-3-HYDROXYACYL-COA-C14-H28 + NAD+ -> POLYMER-INST-3-KETOACYL-COA-C14-H28 + NADH + H+ in the CCO-CYTOSOL. OHACYL-COA-DEHYDROG-RXN-POLYMER-INST-L-3-HYDROXYACYL-COA-C14-H28/NAD//POLYMER-INST-3-KETOACYL-COA-C14-H28/NADH/PROTON.94. (EC 1.1.1.35), encoded by (PP_2136) or (PP_2214) or (PP_3282). BIOCYC: OHACYL-COA-DEHYDROG-RXN
- POLYMER-INST-3-KETOACYL-COA-C14-H28 + coenzyme A -> palmitoyl-CoA + acetyl-CoA in the CCO-CYTOSOL. KETOACYLCOATHIOL-RXN-PALMITYL-COA/ACETYL-COA//POLYMER-INST-3-KETOACYL-COA-C14-H28/CO-A.66. (EC 2.3.1.16), encoded by (PP_1377) or (PP_2051) or (PP_2137) or (PP_3754). BIOCYC: KETOACYLCOATHIOL-RXN
- palmitoyl-CoA + an oxidized electron-transfer flavoprotein + H+ -> trans-hexadec-2-enoyl-CoA + a reduced electron-transfer flavoprotein in the CCO-CYTOSOL. ACYLCOADEHYDROG-RXN-PALMITYL-COA/ETF-Oxidized/PROTON//CPD0-2117/ETF-Reduced.56. (EC 1.3.8.-), encoded by (PP_0368) or (PP_2039) or (PP_2048) or (PP_2216) or (PP_2437) or (PP_2762) or (PP_3226) or (PP_3259) or (PP_3354) or (PP_3492) or (PP_3638) or (PP_3725) or (PP_4780). BIOCYC: ACYLCOADEHYDROG-RXN
- trans-hexadec-2-enoyl-CoA + H2O -> POLYMER-INST-L-3-HYDROXYACYL-COA-C12-H24 in the CCO-CYTOSOL. ENOYL-COA-HYDRAT-RXN-POLYMER-INST-L-3-HYDROXYACYL-COA-C12-H24//CPD0-2117/WATER.58. (EC 4.2.1.17), encoded by (PP_2136) or (PP_2217) or (PP_3284). BIOCYC: ENOYL-COA-HYDRAT-RXN
- POLYMER-INST-L-3-HYDROXYACYL-COA-C12-H24 + NAD+ -> 3-oxo-palmitoyl-CoA + NADH + H+ in the CCO-CYTOSOL. OHACYL-COA-DEHYDROG-RXN-POLYMER-INST-L-3-HYDROXYACYL-COA-C12-H24/NAD//3-OXOPALMITOYL-COA/NADH/PROTON.77. (EC 1.1.1.35), encoded by (PP_2136) or (PP_2214) or (PP_3282). BIOCYC: OHACYL-COA-DEHYDROG-RXN
- POLYMER-INST-D-3-HYDROXYACYL-COA-C12-H24 <-> POLYMER-INST-L-3-HYDROXYACYL-COA-C12-H24 in the CCO-CYTOSOL. OHBUTYRYL-COA-EPIM-RXN-POLYMER-INST-D-3-HYDROXYACYL-COA-C12-H24//POLYMER-INST-L-3-HYDROXYACYL-COA-C12-H24.83. (EC 5.1.2.3), no gene assigned. BIOCYC: OHBUTYRYL-COA-EPIM-RXN
- (3R)-3-hydroxyoctadecanoyl-CoA <-> POLYMER-INST-L-3-HYDROXYACYL-COA-C14-H28 in the CCO-CYTOSOL. OHBUTYRYL-COA-EPIM-RXN-CPD-10261//POLYMER-INST-L-3-HYDROXYACYL-COA-C14-H28.52. (EC 5.1.2.3), no gene assigned. BIOCYC: OHBUTYRYL-COA-EPIM-RXN
- POLYMER-INST-D-3-HYDROXYACYL-COA-C16-H32 <-> POLYMER-INST-L-3-HYDROXYACYL-COA-C16-H32 in the CCO-CYTOSOL. OHBUTYRYL-COA-EPIM-RXN-POLYMER-INST-D-3-HYDROXYACYL-COA-C16-H32//POLYMER-INST-L-3-HYDROXYACYL-COA-C16-H32.83. (EC 5.1.2.3), no gene assigned. BIOCYC: OHBUTYRYL-COA-EPIM-RXN
- butanoyl-CoA + an oxidized electron-transfer flavoprotein + H+ -> crotonyl-CoA + a reduced electron-transfer flavoprotein in the CCO-CYTOSOL. ACYLCOADEHYDROG-RXN-BUTYRYL-COA/ETF-Oxidized/PROTON//CROTONYL-COA/ETF-Reduced.58. (EC 1.3.8.-), encoded by (PP_0368) or (PP_2039) or (PP_2048) or (PP_2216) or (PP_2437) or (PP_2762) or (PP_3226) or (PP_3259) or (PP_3354) or (PP_3492) or (PP_3638) or (PP_3725) or (PP_4780). BIOCYC: ACYLCOADEHYDROG-RXN
- hexanoyl-CoA + an oxidized electron-transfer flavoprotein + H+ -> trans-hex-2-enoyl-CoA + a reduced electron-transfer flavoprotein in the CCO-CYTOSOL. ACYLCOADEHYDROG-RXN-HEXANOYL-COA/ETF-Oxidized/PROTON//CPD0-2121/ETF-Reduced.56. (EC 1.3.8.-), encoded by (PP_0368) or (PP_2039) or (PP_2048) or (PP_2216) or (PP_2437) or (PP_2762) or (PP_3226) or (PP_3259) or (PP_3354) or (PP_3492) or (PP_3638) or (PP_3725) or (PP_4780). BIOCYC: ACYLCOADEHYDROG-RXN
- octanoyl-CoA + an oxidized electron-transfer flavoprotein + H+ -> (2E)-oct-2-enoyl-CoA + a reduced electron-transfer flavoprotein in the CCO-CYTOSOL. ACYLCOADEHYDROG-RXN-CPD-196/ETF-Oxidized/PROTON//CPD0-2108/ETF-Reduced.51. (EC 1.3.8.-), encoded by (PP_0368) or (PP_2039) or (PP_2048) or (PP_2216) or (PP_2437) or (PP_2762) or (PP_3226) or (PP_3259) or (PP_3354) or (PP_3492) or (PP_3638) or (PP_3725) or (PP_4780). BIOCYC: ACYLCOADEHYDROG-RXN
- (2E)-oct-2-enoyl-CoA + H2O -> POLYMER-INST-L-3-HYDROXYACYL-COA-C4-H8 in the CCO-CYTOSOL. ENOYL-COA-HYDRAT-RXN-POLYMER-INST-L-3-HYDROXYACYL-COA-C4-H8//CPD0-2108/WATER.56. (EC 4.2.1.17), encoded by (PP_2136) or (PP_2217) or (PP_3284). BIOCYC: ENOYL-COA-HYDRAT-RXN
- POLYMER-INST-L-3-HYDROXYACYL-COA-C4-H8 + NAD+ -> 3-oxooctanoyl-CoA + NADH + H+ in the CCO-CYTOSOL. OHACYL-COA-DEHYDROG-RXN-POLYMER-INST-L-3-HYDROXYACYL-COA-C4-H8/NAD//CPD0-2106/NADH/PROTON.66. (EC 1.1.1.35), encoded by (PP_2136) or (PP_2214) or (PP_3282). BIOCYC: OHACYL-COA-DEHYDROG-RXN
- (R)-3-hydroxyoctanoyl-CoA <-> POLYMER-INST-L-3-HYDROXYACYL-COA-C4-H8 in the CCO-CYTOSOL. OHBUTYRYL-COA-EPIM-RXN-CPD-14916//POLYMER-INST-L-3-HYDROXYACYL-COA-C4-H8.50. (EC 5.1.2.3), no gene assigned. BIOCYC: OHBUTYRYL-COA-EPIM-RXN
- lauroyl-CoA + an oxidized electron-transfer flavoprotein + H+ -> POLYMER-INST-TRANS-D2-ENOYL-COA-C8-H16 + a reduced electron-transfer flavoprotein in the CCO-CYTOSOL. ACYLCOADEHYDROG-RXN-LAUROYLCOA-CPD/ETF-Oxidized/PROTON//POLYMER-INST-TRANS-D2-ENOYL-COA-C8-H16/ETF-Reduced.87. (EC 1.3.8.-), encoded by (PP_0368) or (PP_2039) or (PP_2048) or (PP_2216) or (PP_2437) or (PP_2762) or (PP_3226) or (PP_3259) or (PP_3354) or (PP_3492) or (PP_3638) or (PP_3725) or (PP_4780). BIOCYC: ACYLCOADEHYDROG-RXN
- POLYMER-INST-TRANS-D2-ENOYL-COA-C8-H16 + H2O -> POLYMER-INST-L-3-HYDROXYACYL-COA-C8-H16 in the CCO-CYTOSOL. ENOYL-COA-HYDRAT-RXN-POLYMER-INST-L-3-HYDROXYACYL-COA-C8-H16//POLYMER-INST-TRANS-D2-ENOYL-COA-C8-H16/WATER.86. (EC 4.2.1.17), encoded by (PP_2136) or (PP_2217) or (PP_3284). BIOCYC: ENOYL-COA-HYDRAT-RXN
- POLYMER-INST-L-3-HYDROXYACYL-COA-C8-H16 + NAD+ -> 3-oxododecanoyl-CoA + NADH + H+ in the CCO-CYTOSOL. OHACYL-COA-DEHYDROG-RXN-POLYMER-INST-L-3-HYDROXYACYL-COA-C8-H16/NAD//CPD0-2105/NADH/PROTON.67. (EC 1.1.1.35), encoded by (PP_2136) or (PP_2214) or (PP_3282). BIOCYC: OHACYL-COA-DEHYDROG-RXN
- POLYMER-INST-D-3-HYDROXYACYL-COA-C8-H16 <-> POLYMER-INST-L-3-HYDROXYACYL-COA-C8-H16 in the CCO-CYTOSOL. OHBUTYRYL-COA-EPIM-RXN-POLYMER-INST-D-3-HYDROXYACYL-COA-C8-H16//POLYMER-INST-L-3-HYDROXYACYL-COA-C8-H16.81. (EC 5.1.2.3), no gene assigned. BIOCYC: OHBUTYRYL-COA-EPIM-RXN
- myristate + ATP + coenzyme A -> myristoyl-CoA + AMP + diphosphate in the CCO-CYTOSOL. ACYLCOASYN-RXN-CPD-7836/CO-A/ATP//TETRADECANOYL-COA/PPI/AMP.45. (EC 6.2.1.3), encoded by (PP_2213) or (PP_2709) or (PP_3724) or (PP_4063) or (PP_2038) or (PP_4549) or (PP_4550) or (PP_3458). BIOCYC: ACYLCOASYN-RXN
- myristoyl-CoA + an oxidized electron-transfer flavoprotein + H+ -> 2E)-tetradec-2-enoyl-CoA + a reduced electron-transfer flavoprotein in the CCO-CYTOSOL. ACYLCOADEHYDROG-RXN-TETRADECANOYL-COA/ETF-Oxidized/PROTON//CPD-15568/ETF-Reduced.61. (EC 1.3.8.-), encoded by (PP_0368) or (PP_2039) or (PP_2048) or (PP_2216) or (PP_2437) or (PP_2762) or (PP_3226) or (PP_3259) or (PP_3354) or (PP_3492) or (PP_3638) or (PP_3725) or (PP_4780). BIOCYC: ACYLCOADEHYDROG-RXN
- arachidate + ATP + coenzyme A -> icosanoyl-CoA + AMP + diphosphate in the CCO-CYTOSOL. ACYLCOASYN-RXN-ARACHIDIC_ACID/CO-A/ATP//CPD-9965/PPI/AMP.42. (EC 6.2.1.3), encoded by (PP_2213) or (PP_2709) or (PP_3724) or (PP_4063) or (PP_2038) or (PP_4549) or (PP_4550) or (PP_3458). BIOCYC: ACYLCOASYN-RXN
- (3R)-3-hydroxybutanoyl-CoA <-> (S)-3-hydroxybutanoyl-CoA in the CCO-CYTOSOL. OHBUTYRYL-COA-EPIM-RXN-CPD-650//S-3-HYDROXYBUTANOYL-COA.33. (EC 5.1.2.3), no gene assigned. BIOCYC: OHBUTYRYL-COA-EPIM-RXN
- POLYMER-INST-D-3-HYDROXYACYL-COA-C2-H4 <-> (S)-3-hydroxyhexanoyl-CoA in the CCO-CYTOSOL. OHBUTYRYL-COA-EPIM-RXN-POLYMER-INST-D-3-HYDROXYACYL-COA-C2-H4//OH-HEXANOYL-COA.56. (EC 5.1.2.3), no gene assigned. BIOCYC: OHBUTYRYL-COA-EPIM-RXN
- (3R)-hydroxydecanoyl-CoA <-> (S)-3-hydroxydecanoyl-CoA in the CCO-CYTOSOL. OHBUTYRYL-COA-EPIM-RXN-CPD-12777//CPD0-2244.21. (EC 5.1.2.3), no gene assigned. BIOCYC: OHBUTYRYL-COA-EPIM-RXN
- POLYMER-INST-D-3-HYDROXYACYL-COA-C10-H20 <-> (S)-3-hydroxytetradecanoyl-CoA in the CCO-CYTOSOL. OHBUTYRYL-COA-EPIM-RXN-POLYMER-INST-D-3-HYDROXYACYL-COA-C10-H20//CPD0-2171.52. (EC 5.1.2.3), no gene assigned. BIOCYC: OHBUTYRYL-COA-EPIM-RXN